Butirosin and neomycin biosynthesis in Thermoanaerobacterium thermosaccharolyticum M0795
Subsystem of Path2Models BMID000000142258, a genome-scale metabolic model of Thermoanaerobacterium thermosaccharolyticum M0795. It holds 1 reaction and 3 genes.
The model assigns no subsystems; reactions are grouped by the KEGG pathway of their KEGG reaction, so a group may be only a fragment of its pathway. Arrows are two-way because the pipeline did not curate directions.

reaction | equation | compartment | EC | gene rule | PMID
MNXR2720_i: ATP:D-glucose 6-phosphotransferase | H(+) + beta-D-glucose 6-phosphate(2-) + ADP ⇌ ATP + D-glucopyranose | intracellular | 2.7.1.1, 2.7.1.2 | Thethe_00073 or Thethe_00638 or Thethe_01906 | -

Genes: Thethe_00073, Thethe_00638, Thethe_01906